1362_or_mb1_mdr_rdr_dp_mb2_lib_bz_fix (JorgeAEP/JorgeEspejel_MasterThesis), a genome-scale metabolic model of an organism or community that the file does not name: subsystems with one or two reactions
The model file names no subsystems; reactions are grouped by the subsystem or pathway that their identifiers have in BiGG, VMH, KEGG or MetaCyc, so a group may be only a fragment of its pathway.

Alternate Carbon and Nitrogen source, Dipeptide Metabolism
- 5-Amino-2-oxopentanoate <-> 1-Pyrroline-2-carboxylate + H2O + H+ in the cytosol. 1 Pyrroline 2 carboxylate cyclation, spontaneous (no gene).
- Glycylglycine + H2O -> 2 Glycine in the cytosol. Hydrolysis of glycylycine for uptake, encoded by EBJKAJ_02038.

Benzoate degradation
- Coenzyme A + 3-Oxoadipyl-CoA -> Acetyl-CoA + Succinyl-CoA in the cytosol. 3-oxoadipyl-CoA thiolase (EC 2.3.1.16, 2.3.1.174), encoded by EBJKAJ_00768.

Aromatic Acid Breakdown
- 4-Hydroxyphenylacetaldehyde + H2O + Nicotinamide adenine dinucleotide <-> 4-Hydroxyphenylacetate + 2 H+ + Nicotinamide adenine dinucleotide - reduced in the cytosol. Aldehyde dehydrogenase  4 hydroxyphenylacetaldehyde  NAD (EC 1.2.1.53), no gene assigned.

Cofactor and Prosthetic Group Biosynthesis, Thiamine Metabolism
- 4-Hydroxy-benzyl alcohol + Nicotinamide adenine dinucleotide <-> 4-Hydroxybenzaldehyde + H+ + Nicotinamide adenine dinucleotide - reduced in the cytosol. 4 hydroxy benzyl alcohol dehydrogenase, no gene assigned.

Pentose and glucuronate interconversions
- D-Arabitol [extracellular space] + H+ [extracellular space] -> D-Arabitol [cytosol] + H+ [cytosol]. D-arabinitol transport in via proton symporter, no gene assigned.
- D-Arabitol + Nicotinamide adenine dinucleotide <-> H+ + Nicotinamide adenine dinucleotide - reduced + D-Xylulose in the cytosol. D-arabitol dehydrogenase (EC 1.1.1.11), no gene assigned.

Energy Production and Conversion
- H+ + Pyruvate + Thiamine diphosphate -> CO2 + Hydroxy ethyl Thiamin diphosphate in the cytosol. Acetolactate synthase (EC 2.2.1.6), encoded by EBJKAJ_01949.

Vitamins & Cofactor Biosynthesis
- Acyl carrier protein + H2O -> Apoprotein + 2 H+ + Pantetheine 4'-phosphate in the cytosol. [acyl-carrier-protein] phosphodiesterase (EC 3.1.4.14), encoded by EBJKAJ_03529.
- Adenosyl cobinamide + H2O <-> Adenosyl-cobyric acid + 1-Aminopropan-2-ol in the cytosol. MNXR85327 (EC 3.5.1.90), no gene assigned.

Alternate Carbon, Butanediol Metabolism
- R Acetoin + Coenzyme A + Nicotinamide adenine dinucleotide -> Acetaldehyde + Acetyl-CoA + H+ + Nicotinamide adenine dinucleotide - reduced in the cytosol. Acetoin dehydrogenase, encoded by EBJKAJ_00801.

Nucleotides and nucleic acids
- ATP + Deoxycytidine -> ADP + DCMP + H+ in the cytosol. Deoxycytidine kinase (EC 2.7.1.145, 2.7.1.213, 2.7.1.74), no gene assigned.
- 2 H2O + O2 + Urate -> Allantoin + CO2 + Hydrogen peroxide in the cytosol. Uricase (EC 1.7.3.3), no gene assigned.

Purine synthesis
- Adenosine + GTP -> AMP + GDP + H+ in the cytosol. Adenosine kinase, encoded by EBJKAJ_01686.
- Adenosine + DGTP -> AMP + DGDP + H+ in the cytosol. Adenosine kinase, encoded by EBJKAJ_01686.

Transport of unknown mechanism
- Acetamide [extracellular space] -> Acetamide [cytosol]. Acetamide transport, extracellular, no gene assigned.
- 2,3-diaminopropionate [extracellular space] -> 2,3-diaminopropionate [cytosol]. D23APt, no gene assigned.

Coenzymes and prosthetic groups
- 5-amino-1-(5-phospho-D-ribosyl)imidazole + H2O -> 4-Amino-5-hydroxymethyl-2-methylpyrimidine + Glycolaldehyde + 0.5 O2 + Phosphate in the cytosol. 4 amino 5 hydroxymethyl 2 methylpyrimidine synthetase, encoded by EBJKAJ_00377.

TCA cycle
- Dihydrolipoamide + Nicotinamide adenine dinucleotide -> H+ + Lipoamide + Nicotinamide adenine dinucleotide - reduced in the cytosol. Pyruvate dehydrogenase (dihydrolipoamide dehydrogenase) reversible (EC 1.8.1.4), encoded by EBJKAJ_03099.
- 2-Oxoglutarate + H+ + Lipoamide <-> CO2 + S Succinyldihydrolipoamide in the cytosol. Oxoglutarate dehydrogenase (lipoamide) (EC 1.2.4.2), encoded by EBJKAJ_03101.

Glycerolipid metabolism
- D-Glyceraldehyde + H+ + Nicotinamide adenine dinucleotide phosphate - reduced <-> Glycerol + Nicotinamide adenine dinucleotide phosphate in the cytosol. Alcohol dehydrogenase  glycerol  NADP (EC 1.1.1.2, 1.1.1.21, 1.1.1.372, 1.1.1.72), encoded by EBJKAJ_00831 or EBJKAJ_01727 or EBJKAJ_02410.

Carbohydrate Metabolism
- N-Acetyl-D-mannosamine + ATP -> N-Acetyl-D-mannosamine 6-phosphate + ADP + H+ in the cytosol. N-acetyl-D-mannosamine kinase, encoded by EBJKAJ_00412.
- ATP + D-Gluconate -> 6-Phospho-D-gluconate + ADP + H+ in the cytosol. Gluconokinase, no gene assigned.

Other Amino Acid Metabolism
- Acetamide + H2O -> Acetate + Ammonium in the cytosol. Amidase (EC 3.5.1.4), encoded by EBJKAJ_03053.

Ubiquinone Biosynthesis
- 2-Demethylmenaquinone 8 + S-Adenosyl-L-methionine + H+ -> S-Adenosyl-L-homocysteine + Menaquinol 8 in the cytosol. S-adenosylmethione:2-demthylmenaquinone methyltransferase (menaquinone 8), encoded by EBJKAJ_01681.

Cofactor and Prosthetic Group Biosynthesis, Pantothenate and CoA Biosynthesis
- ATP + H+ + Pantetheine 4'-phosphate -> Dephospho-CoA + Diphosphate in the cytosol. ATP:pantetheine-4'-phosphate adenylyltransferase (EC 2.7.7.3), encoded by EBJKAJ_00165.

Sulfur metabolism
- Adenosine 5'-phosphosulfate + Reduced thioredoxin -> AMP + 2 H+ + Sulfite + Oxidized thioredoxin in the cytosol. Adenosine 5'-phosphosulfate reductase; (EC 1.8.4.10), encoded by EBJKAJ_01530 or EBJKAJ_02582.
- Adenosine 5'-phosphosulfate + Glutaredoxin (reduced) -> AMP + Glutaredoxin (oxidized) + 2 H+ + Sulfite in the cytosol. Adenosine 5  phosphosulfate reductase, encoded by EBJKAJ_00067.

Methionine Salvage
- 2,3-diketo-5-methylthio-1-phosphopentane + H2O -> 1,2-Dihydroxy-5-(methylthio)pent-1-en-3-one + Phosphate in the cytosol. Enolase-phosphatase E1 (EC 3.1.3.77), encoded by EBJKAJ_02864.
- 1,2-Dihydroxy-5-(methylthio)pent-1-en-3-one + O2 -> 2-keto-4-methylthiobutyrate + Formate + 2 H+ in the cytosol. 1;2-dihydroxy-3-keto-5-methylthiopentene dioxygenase (EC 1.13.11.54), no gene assigned.

Urea cycle/amino group metabolism
- L-Arginine + H2O -> Ornithine + Urea in the cytosol. Arginase (EC 3.5.3.1), encoded by EBJKAJ_01731 or EBJKAJ_01936.

arsenate detoxification II
- Arsenate + Reduced thioredoxin + H+ -> Arsenite + H2O + Oxidized thioredoxin in the cytosol. Arsenate reductase (thioredoxin) (EC 1.20.4.1, 1.20.4.4), encoded by EBJKAJ_01740.

Cell Envelope Biosynthesis, Cellulose Metabolism
- Cellobiose + H2O -> 2 D-Glucose in the periplasm. Beta glucosidase  periplasmic, encoded by EBJKAJ_01203.

ROS Detoxification
- 2 Hydrogen peroxide -> 2 H2O + O2 in the cytosol. Catalase (EC 1.11.1.21, 1.11.1.6), encoded by EBJKAJ_02868 or EBJKAJ_03484.
- 2 H+ + 2 Superoxide anion -> Hydrogen peroxide + O2 in the cytosol. Superoxide dismutase (EC 1.15.1.1), encoded by EBJKAJ_00290 or EBJKAJ_01165.

Cellulose Metabolism
- Cellobiose + Phosphate <-> D-Glucose 1-phosphate + D-Glucose in the cytosol. Cellobiose phosphorylase (EC 2.4.1.20), encoded by EBJKAJ_01745.

Carbon metabolism
- Carbon monoxide + 2 Oxidized ferredoxin + H2O <-> CO2 + 2 Reduced ferredoxin + 2 H+ in the cytosol. MNXR26399, encoded by EBJKAJ_03805.

Sulfite metabolism
- Hydrogen cyanide + Thiosulfate -> H+ + Sulfite + Thiocyanate in the cytosol. Cyanide sulfurtransferase (EC 2.8.1.1), encoded by EBJKAJ_01156 or EBJKAJ_03878.
- Mercaptopyruvate + Sulfite -> Pyruvate + Thiosulfate in the cytosol. 3-Mercaptopyruvate:Cyanide Sulfurtransferase, no gene assigned.

Pyrimidine metabolism
- DCMP + H2O + H+ -> DUMP + Ammonium in the cytosol. DCMP deaminase (EC 3.5.4.12), encoded by EBJKAJ_02286.
- CTP + H2O + H+ -> Ammonium + UTP in the cytosol. DCTP deaminase (EC 3.5.4.13), encoded by EBJKAJ_02940.

Fatty acid biosynthesis
- 2 H+ + 2 Nicotinamide adenine dinucleotide phosphate - reduced + 2 O2 + Phosphatidylethanolamine (dihexadecanoyl, n-C16:0) -> 4 H2O + 2 Nicotinamide adenine dinucleotide phosphate + Phosphatidylethanolamine (dihexadec-9enoyl, n-C16:1) in the cytosol. PE160 desaturase  pe C160  pe C161d9, encoded by EBJKAJ_01429.
- 2 H+ + 2 Nicotinamide adenine dinucleotide phosphate - reduced + 2 O2 + Phosphatidylglycerol (dihexadecanoyl, n-C16:0) -> 4 H2O + 2 Nicotinamide adenine dinucleotide phosphate + Phosphatidylglycerol (dihexadec-9-enoyl, n-C16:1) in the cytosol. PG160 desaturase  pg C160  pg C161d9, encoded by EBJKAJ_01429.

One carbon pool by folate
- 7,8-Dihydrofolate + H+ + Nicotinamide adenine dinucleotide - reduced -> Nicotinamide adenine dinucleotide + 5,6,7,8-Tetrahydrofolate in the cytosol. Dihydrofolate reductase (NAD+) (EC 1.5.1.3), no gene assigned.

Phenylacetyl-CoA pathway
- Coenzyme A + 2 H2O + 1,2-Dihydroxy-1,2-dihydrophenylacetyl-CoA -> (3S)-3-Hydroxyadipyl-CoA + Acetyl-CoA + H+ + Hydrogen in the cytosol. 1,2-Dihydroxy-1,2-dihydrophenylacetyl-CoA Hydratase/Isomerase/Ketothiolase complex, encoded by EBJKAJ_00768.
- (3S)-3-Hydroxyadipyl-CoA -> Hydrogen + 3-Oxoadipyl-CoA in the cytosol. 3-hydroxyadipyl-CoA dehydrogenase, no gene assigned.

NAD Metabolism
- Deamino-NAD+ + H2O -> AMP + 2 H+ + Nicotinate D-ribonucleotide in the cytosol. Deamino-NAD+ nucleotidohydrolase (EC 3.6.1.22, 3.6.1.9), encoded by EBJKAJ_02446.
- ATP + Deamino-NAD+ + L-Glutamine + H2O -> AMP + L-Glutamate + H+ + Nicotinamide adenine dinucleotide + Diphosphate in the cytosol. Nicotinate-mononucleotide adenylyltransferase (EC 6.3.5.1), encoded by EBJKAJ_02122.

Methane metabolism
- Formate + Nicotinamide adenine dinucleotide -> CO2 + Nicotinamide adenine dinucleotide - reduced in the cytosol. Formate dehydrogenase (EC 1.2.1.2), encoded by EBJKAJ_02491 or EBJKAJ_02493.

Oxidoreduction of electron transfer metabolites
- Formate + Nicotinamide adenine dinucleotide phosphate -> CO2 + Nicotinamide adenine dinucleotide phosphate - reduced in the cytosol. FORMATE-DEHYDROGENASE-NADP+-RXN, encoded by EBJKAJ_01661.
- H+ + Nicotinamide adenine dinucleotide phosphate - reduced + Succinyl-CoA <-> Coenzyme A + Nicotinamide adenine dinucleotide phosphate + Succinic semialdehyde in the cytosol. Succinyl-coA reductase (NADPH) (EC 1.2.1.76), no gene assigned.

Glycolysis
- D-Gluconate [periplasm] + Ubiquinone-8 [cytosol] <-> 2-Dehydro-D-gluconate [periplasm] + Ubiquinol-8 [cytosol]. Gluconate 2 dehydrogenase  periplasm, encoded by EBJKAJ_00450.

Glucan Metabolism
- Beta-1,3/1,4-glucan (Barley, n=4, Glc beta1->3,4 Glc) + 3 H2O -> 4 D-Glucose in the cytosol. Glucan hydrolysis by beta-1,4- and beta-1,3 glucosidase, encoded by EBJKAJ_01790.
- Beta-1,3/1,4-glucan (Barley, n=6, Glc beta1->3,4 Glc) + 5 H2O -> 6 D-Glucose in the cytosol. Glucan hydrolysis by beta-1,4- and beta-1,3 glucosidase, encoded by EBJKAJ_01790.

Putative Transporters
- 4-Aminobutanoate [cytosol] + L-Glutamate [extracellular space] <-> 4-Aminobutanoate [extracellular space] + L-Glutamate [cytosol]. 4-aminobutyrate/glutamate antiport, no gene assigned.

Amino acid metabolism: Alanine, Aspartate and Glutamate metabolism
- 2-Oxoglutarate + 2 Reduced ferredoxin + L-Glutamine + 2 H+ -> 2 Oxidized ferredoxin + 2 L-Glutamate in the cytosol. Glutamate synthase (ferredoxin), encoded by EBJKAJ_03570.

Glyoxylate Metabolism
- Glyoxylate + H+ + Nicotinamide adenine dinucleotide - reduced -> Glycolate + Nicotinamide adenine dinucleotide in the cytosol. Glycolate dehydrogenase (NAD) (EC 1.1.1.26, 1.1.1.29, 1.1.1.79), encoded by EBJKAJ_02961.
- Glyoxylate + H+ + Nicotinamide adenine dinucleotide phosphate - reduced -> Glycolate + Nicotinamide adenine dinucleotide phosphate in the cytosol. Glycolate dehydrogenase (NADP) (EC 1.1.1.79), encoded by EBJKAJ_02961.

Photorespiration/Glyoxylate Degredation
- Glyoxylate + H+ + Nicotinamide adenine dinucleotide - reduced + Ammonium -> Glycine + H2O + Nicotinamide adenine dinucleotide in the cytosol. Gylcine dehydrogenase (deamidating), encoded by EBJKAJ_03218.
- H+ + Oxalate -> CO2 + Formate in the cytosol. Oxalate decarboxylase (EC 4.1.1.2), encoded by EBJKAJ_01629.

Glutathione metabolism
- 2 Reduced glutathione + Hydrogen peroxide -> Oxidized glutathione + 2 H2O in the cytosol. Glutathione peridoxase (EC 1.11.1.9), encoded by EBJKAJ_00913 or EBJKAJ_03366 or EBJKAJ_03390 or EBJKAJ_03655.

Terpenoid backbone biosynthesis
- Hydroxymethylglutaryl CoA -> Acetoacetate + Acetyl-CoA in the cytosol. Hydroxymethylglutaryl-CoA lyase (EC 4.1.3.4), encoded by EBJKAJ_03773.

Citrate cycle (TCA cycle)
- Isocitrate + Nicotinamide adenine dinucleotide <-> 2-Oxoglutarate + CO2 + Nicotinamide adenine dinucleotide - reduced in the cytosol. Isocitrate dehydrogenase (NAD) (EC 1.1.1.286, 1.1.1.41), encoded by EBJKAJ_00065.

Fatty acid elongation
- Acetyl-CoA + 20 H+ + 7 Malonyl CoA + 14 Nicotinamide adenine dinucleotide phosphate - reduced -> 7 CO2 + 8 Coenzyme A + 6 H2O + Hexadecanoate (n-C16:0) + 14 Nicotinamide adenine dinucleotide phosphate in the cytosol. B-ketoacyl synthetase (palmitate, n-C16:0) (EC 2.3.1.41, 2.3.1.85), encoded by EBJKAJ_00890 or (EBJKAJ_00890 and EBJKAJ_02621).

L-alpha-aminoadipic acid (L-AAA) biosynthesis
- 2-Oxoglutarate + L-Lysine <-> L 2 Aminoadipate 6 semialdehyde + L-Glutamate in the cytosol. R00457, no gene assigned.

Laminarine Metabolism
- H2O + Laminaribiose -> 2 D-Glucose in the cytosol. Laminaribiase, encoded by EBJKAJ_01790.

Alternate Carbon
- D-Mannose <-> D-Glucose in the cytosol. Manose epimerase, encoded by EBJKAJ_01588.

Membrane Metabolism
- ATP + 2 L-Lysine + 2 Nicotinamide adenine dinucleotide phosphate + 3.5 O2 + Octanoyl-CoA (n-C8:0CoA) + L-Serine + Salicylate + (R)-3-Hydroxybutanoate -> ADP + CO2 + Coenzyme A + 2 H+ + 5 H2O + 2 Nicotinamide adenine dinucleotide phosphate - reduced + Phosphate + Carboxymycobactin T (R=8 carbon, final carbon is carboxyl group) in the cytosol. MCBTS3, encoded by EBJKAJ_01133.

Cofactor and Prosthetic Group Biosynthesis, Terpenoid backbone biosynthesis
- 2-C-methyl-D-erythritol 4-phosphate + CTP + H+ -> 4-(cytidine 5'-diphospho)-2-C-methyl-D-erythritol + Diphosphate in the cytosol. 2-C-methyl-D-erythritol 4-phosphate cytidylyltransferase, encoded by EBJKAJ_02529.

Channel-type facilitator
- Nitrite [cytosol] <-> Nitrite [extracellular space]. Nitrite transport, extracellular, no gene assigned.
- Zinc [extracellular space] -> Zinc [cytosol]. Cation Diffusion Facilitator (Cdf) Tcdb:2.A.4.2.3, encoded by EBJKAJ_03163.

ATP-driven transport
- ATP [cytosol] + H2O [cytosol] + Sodium [extracellular space] -> ADP [cytosol] + H+ [cytosol] + Sodium [cytosol] + Phosphate [cytosol]. NAabc, encoded by EBJKAJ_01270.

Other
- H+ + Ammonia <-> Ammonium in the cytosol. Ammomnium proton dissociation, spontaneous (no gene).

Biomass and maintenance functions
- ATP + H2O -> ADP + H+ + Phosphate in the cytosol. Nucleoside-triphosphatase (ATP) (EC 3.6.1.15, 3.6.1.3, 3.6.1.5, 3.6.1.8, 3.6.3.1, 3.6.3.10, 3.6.3.11, 3.6.3.12, 3.6.3.14, 3.6.3.15, 3.6.3.16, 3.6.3.17, 3.6.3.18, 3.6.3.19, 3.6.3.2, 3.6.3.20, 3.6.3.21, 3.6.3.22, 3.6.3.23, 3.6.3.24, 3.6.3.25, 3.6.3.26, 3.6.3.27, 3.6.3.28, 3.6.3.29, 3.6.3.3, 3.6.3.30, 3.6.3.31, 3.6.3.32, 3.6.3.33, 3.6.3.34, 3.6.3.35, 3.6.3.36, 3.6.3.37, 3.6.3.38, 3.6.3.39, 3.6.3.4, 3.6.3.40, 3.6.3.41, 3.6.3.42, 3.6.3.43, 3.6.3.44, 3.6.3.46, 3.6.3.47, 3.6.3.48, 3.6.3.49, 3.6.3.5, 3.6.3.50, 3.6.3.51, 3.6.3.52, 3.6.3.53, 3.6.3.54, 3.6.3.6, 3.6.3.7, 3.6.3.8, 3.6.3.9, 3.6.4.1, 3.6.4.10, 3.6.4.11, 3.6.4.12, 3.6.4.13, 3.6.4.2, 3.6.4.3, 3.6.4.4, 3.6.4.5, 3.6.4.6, 3.6.4.7, 3.6.4.8, 3.6.4.9), encoded by EBJKAJ_00908 or EBJKAJ_03184.
- ATP + H2O -> ADP + H+ + Phosphate in the cytosol. ATP maintenance requirement (EC 3.6.1.15, 3.6.1.3, 3.6.1.5), no gene assigned.

Lysine degradation
- 2 Oxoadipate + Lipoamide + H+ -> S-Glutaryldihydrolipoamide + CO2 in the cytosol. OGDE1, encoded by EBJKAJ_03101 or EBJKAJ_03100.

D-Arginine and D-ornithine metabolism
- Ornithine -> D-Ornithine in the cytosol. ORNR, no gene assigned.

Porphyrin and chlorophyll metabolism
- Dihydrosirohydrochlorin + Nicotinamide adenine dinucleotide phosphate -> Nicotinamide adenine dinucleotide phosphate - reduced + Sirohydrochlorin + H+ in the cytosol. PC2DHG, encoded by EBJKAJ_00390.

Gluconeogenesis
- H+ + Lipoamide + Pyruvate -> S-Acetyldihydrolipoamide + CO2 in the cytosol. Pyruvate dehydrogenase (lipoamide) (EC 1.2.4.1), encoded by EBJKAJ_00896.
- S-Acetyldihydrolipoamide + Coenzyme A <-> Acetyl-CoA + Dihydrolipoamide in the cytosol. Pyruvate dehydrogenase (dihydrolipoamide) reversible (EC 2.3.1.12, 2.3.1.168), encoded by EBJKAJ_01946.

Aromatic Compounds Degradation, Phenylacetyl CoA Catabolom
- H2O + Phenethylamine + Pyrroloquinoline-quinone -> Ammonium + Phenylacetaldehyde + Reduced pyrroloquinoline-quinone in the periplasm. Phenethylamine pqq  oxidoreductase  deaminating, no gene assigned.

Aromatic Compounds Degradation, Homogentisate pathway
- O2 + L-Phenylalanine + Tetrahydromonapterin -> Dihydromonapterin + H2O + L-Tyrosine in the cytosol. L Phenylalanine tetrahydrobiopterinoxygen oxidoreductase  Tetrahydromonapterin, encoded by EBJKAJ_01315.

Amino acid metabolism: Proline and Arginine metabolism
- 2-Oxoglutarate + O2 + L-Proline -> Trans 4 Hydroxy L proline + CO2 + Succinate in the cytosol. Prolyl 4-hydroxylase (EC 1.14.11.2), encoded by EBJKAJ_03759.

Pyridoxine Metabolism
- 2 Hydrogen peroxide + Pyridoxamine -> 2 H2O + Ammonium + 0.5 O2 + Pyridoxal in the cytosol. Pyridoxal oxidase (EC 1.4.3.5), encoded by EBJKAJ_00432.

PEP-dependent transporter
- Phosphoenolpyruvate [cytosol] + D-Sorbitol [extracellular space] -> Pyruvate [cytosol] + D-Sorbitol 6-phosphate [cytosol]. D-sorbitol transport via PEP:Pyr PTS, encoded by EBJKAJ_00417 and EBJKAJ_00418.

Glycogen and sucrose metabolism
- H2O + Sucrose 6-phosphate -> Phosphate + Sucrose in the cytosol. Sucrose-phosphate phosphatase (EC 3.1.3.24), no gene assigned.

Phosphate and sulfur
- 3 H2O + Hydrogen sulfide + 3 Nicotinamide adenine dinucleotide phosphate <-> 5 H+ + 3 Nicotinamide adenine dinucleotide phosphate - reduced + Sulfite in the cytosol. Sulfite reductase  NADPH2 (EC 1.8.1.2), encoded by EBJKAJ_00385 or EBJKAJ_00386.

Aminosugar metabolism
- H2O + UDP-N-acetyl-D-glucosamine <-> N-Acetyl-D-mannosamine + H+ + UDP in the cytosol. UDP-N-acetyl-D-glucosamine 2-epimerase (Hydrolysis) (EC 3.2.1.183, 5.1.3.14, 5.1.3.7), no gene assigned.
- UDP-N-acetyl-D-glucosamine <-> UDP-N-acetyl-D-galactosamine in the cytosol. UDP-N-acetylglucosamine 4-epimerase (EC 5.1.3.2, 5.1.3.7), encoded by EBJKAJ_02904.